Glycerophospholipid metabolism in Escherichia coli CUMT8 (part 1 of 2)
Subsystem of AGORA2 Escherichia coli CUMT8, a genome-scale metabolic model of Escherichia coli CUMT8, version 2.01. It holds 204 reactions and 73 genes.

1. CDPcholine:1-alkenyl-2-acylglycerol cholinephosphotransferase (AAGCPT)
   1-Alkenyl-2-acylglycerol + CDPcholine ⇌ Choline plasmalogen + CMP + H+  (cytosol)
   Genes: WP_001297350.1

2. Acetyl-CoA:1-alkyl-sn-glycero-3-phosphate 2-O-acetyltransferase (AGPAT)
   1-alkyl-sn-glycerol 3-phosphate(1-) + Acetyl-CoA + H+ ⇌ 2-Acetyl-1-alkyl-sn-glycero-3-phosphate + CoA  (cytosol)
   Genes: ECMT8_RS11235 or WP_000989414.1

3. 14-methyl-hexa-decanoyl-ACP[acyl-carrier-protein] transferase (AIHPDCOATA), EC 2.3.1.180
   14-methyl-hexa-decanoyl-ACP + CoA ⇌ acyl carrier protein + fa12coa,Anteiso-C17:0 CoA Anteisoheptadecanoyl-CoA  (cytosol)
   Genes: ECMT8_RS02445
   MetaNetX MNXR53361

4. 2-methylbutanoyl-CoA[acyl-carrier-protein] transferase (2MBCOATA), EC 2.3.1.180
   2-methylbutanoyl-CoA(4-) + acyl carrier protein ⇌ 2-methylbutanoyl-ACP,2-methylbutyryl-ACP + CoA  (cytosol)
   Genes: ECMT8_RS02445
   MetaNetX MNXR53357

5. 12-methyl-tetra-decanoyl-ACP[acyl-carrier-protein] transferase (AIPDCOATA), EC 2.3.1.180
   12-methyl-tetra-decanoyl-ACP + CoA ⇌ acyl carrier protein + fa4coa,Anteiso-C15:0 CoA Anteisopentadecanoyl-CoA  (cytosol)
   Genes: ECMT8_RS02445
   MetaNetX MNXR53360

6. 2-methylpropionyl-CoA[acyl-carrier-protein] transferase (IBCOATA), EC 2.3.1.180
   acyl carrier protein + isobutyryl-CoA(4-) ⇌ 2-methylpropionyl-ACP,isobutyryl-ACP + CoA  (cytosol)
   Genes: ECMT8_RS02445
   MetaNetX MNXR53359

7. 14-methyl-pentadecanoyl-ACP[acyl-carrier-protein] transferase (IHDCOATA), EC 2.3.1.180
   14-methyl-pentadecanoyl-ACP + CoA ⇌ acyl carrier protein + fa6coa,Iso-C16:0 CoA Isohexadecanoyl-CoA  (cytosol)
   Genes: ECMT8_RS02445
   MetaNetX MNXR53365

8. 15-methyl-hexa-decanoyl-ACP[acyl-carrier-protein] transferase (IHPDCOATA), EC 2.3.1.180
   15-methyl-hexa-decanoyl-ACP + CoA ⇌ acyl carrier protein + fa11coa, Iso-C17:0 CoA Isoheptadecanoyl-CoA  (cytosol)
   Genes: ECMT8_RS02445
   MetaNetX MNXR53363

9. 13-methyl-tetra-decanoyl-ACP[acyl-carrier-protein] transferase (IPDCOATA), EC 2.3.1.180
   13-methyl-tetra-decanoyl-ACP + CoA ⇌ acyl carrier protein + fa3coa,Iso-C15:0 CoA Isopentadecanoyl-CoA  (cytosol)
   Genes: ECMT8_RS02445
   MetaNetX MNXR53362

10. 12-methyl-tridecanoyl-ACP[acyl-carrier-protein] transferase (ITDCOATA), EC 2.3.1.180
   12-methyl-tridecanoyl-ACP + CoA ⇌ acyl carrier protein + fa1coa,Iso-C14:0 CoA Isotetradecanoyl-CoA  (cytosol)
   Genes: ECMT8_RS02445
   MetaNetX MNXR53364

11. 3-methylbutanoyl-CoA[acyl-carrier-protein] transferase (IVCOATA), EC 2.3.1.180
   acyl carrier protein + Isovaleryl-CoA ⇌ 3-methylbutanoyl-ACP,isovaleryl-ACP + CoA  (cytosol)
   Genes: ECMT8_RS02445
   MetaNetX MNXR53358

12. hexadecanoyl-ACP[acyl-carrier-protein] transferase (PMTCOATA), EC 2.3.1.180
   CoA + Palmitoyl-ACP (n-C16:0ACP) ⇌ acyl carrier protein + Palmitoyl-CoA (n-C16:0CoA)  (cytosol)
   Genes: ECMT8_RS02445
   MetaNetX MNXR78083

13. stearyl-ACP[acyl-carrier-protein] transferase (STCOATA), EC 2.3.1.180
   CoA + Octadecanoyl-ACP (n-C18:0ACP) ⇌ acyl carrier protein + Stearoyl-CoA (n-C18:0CoA)  (cytosol)
   Genes: ECMT8_RS02445
   MetaNetX MNXR53368

14. tetradecanoyl-ACP[acyl-carrier-protein] transferase (TDCOATA), EC 2.3.1.180
   CoA + Myristoyl-ACP (n-C14:0ACP) ⇌ acyl carrier protein + Tetradecanoyl-CoA (n-C14:0CoA)  (cytosol)
   Genes: ECMT8_RS02445
   MetaNetX MNXR53366

15. myristoyl-1-acylglycerol-3-phosphate O-acyltransferase (ACOAAGPAT140), EC 2.3.1.51
   1-tetradecanoyl-sn-glycerol 3-phosphate + Tetradecanoyl-CoA (n-C14:0CoA) → CoA + 1,2-ditetradecanoyl-sn-glycerol 3-phosphate  (cytosol)
   Genes: ECMT8_RS20155
   MetaNetX MNXR94333

16. CDP-diacylglycerol synthetase (n-C14:0) (DASYN140), EC 2.7.7.41
   CTP + H+ + 1,2-ditetradecanoyl-sn-glycerol 3-phosphate → CDP-1,2-ditetradecanoylglycerol + Diphosphate  (cytosol)
   Genes: WP_000922446.1 or ECMT8_RS03760 or ECMT8_RS04115
   MetaNetX MNXR82152

17. CDP-Diacylglycerol pyrophostatase (n-C14:0) (CDAPPA140), EC 3.6.1.26
   CDP-1,2-ditetradecanoylglycerol + H2O → CMP + 2 H+ + 1,2-ditetradecanoyl-sn-glycerol 3-phosphate  (cytosol)
   Genes: ECMT8_RS21990 or WP_000708998.1
   MetaNetX MNXR81884

18. Phosphatidylglycerol synthase (n-C14:0) (PGSA140), EC 2.7.8.5
   CDP-1,2-ditetradecanoylglycerol + Glycerol 3-phosphate → CMP + H+ + Phosphatidylglycerophosphate (ditetradecanoyl, n-C14:0)  (cytosol)
   Genes: ECMT8_RS03755 or WP_001160187.1 or ECMT8_RS10445
   MetaNetX MNXR69693

19. phosphatidylglycerol phosphate phosphatase (n-C14:0) (PGPP140), EC 3.1.3.27
   H2O + Phosphatidylglycerophosphate (ditetradecanoyl, n-C14:0) → Phosphatidylglycerol (ditetradecanoyl, n-C14:0) + phosphate  (cytosol)
   Genes: (ECMT8_RS16275 or WP_000154044.1) or (WP_001256538.1 or ECMT8_RS03255)
   MetaNetX MNXR94243

20. myristoyl-cardiolipin synthase (CLPNS140), EC 2.7.8.-
   2 Phosphatidylglycerol (ditetradecanoyl, n-C14:0) ⇌ cardiolipin (tetratetradecanoyl, n-C14:0) + Glycerol  (cytosol)
   Genes: ECMT8_RS03105 or ECMT8_RS00515
   MetaNetX MNXR94338

21. palmitoyl-cardiolipin synthase (CLPNS160), EC 2.7.8.-
   2 Phosphatidylglycerol (dihexadecanoyl, n-C16:0) ⇌ cardiolipin (tetrahexadecanoyl, n-C16:0) + Glycerol  (cytosol)
   Genes: ECMT8_RS00515 or ECMT8_RS03105
   MetaNetX MNXR80553

22. stearoyl-cardiolipin synthase (CLPNS180), EC 2.7.8.-
   2 Phosphatidylglycerol (dioctadecanoyl, n-C18:0) ⇌ cardiolipin (tetraoctadecanoyl, n-C18:0) + Glycerol  (cytosol)
   Genes: ECMT8_RS00515 or ECMT8_RS03105
   MetaNetX MNXR80555

23. anteisopentadecanoyl-cardiolipin synthase (CLPNSAI15), EC 2.7.8.-
   2 Phosphatidylglycerol (12-methyl-tetradecanoyl, anteiso-C15) ⇌ cardiolipin (12-methyl-tetradecanoyl, anteiso-C15) + Glycerol  (cytosol)
   Genes: ECMT8_RS00515 or ECMT8_RS03105
   MetaNetX MNXR80560

24. anteisoheptadecanoyl-cardiolipin synthase (CLPNSAI17), EC 2.7.8.-
   2 Phosphatidylglycerol (14-methyl-hexadecanoyl, anteiso-C17) ⇌ cardiolipin (14-methyl-hexadecanoyl, anteiso-C17) + Glycerol  (cytosol)
   Genes: ECMT8_RS03105 or ECMT8_RS00515
   MetaNetX MNXR80557

25. isotetradecanoyl-cardiolipin synthase (CLPNSI14), EC 2.7.8.-
   2 Phosphatidylglycerol (12-methyltridecanoyl, iso-C14) ⇌ cardiolipin (12-methyl-tridecanoyl, iso-C14) + Glycerol  (cytosol)
   Genes: ECMT8_RS03105 or ECMT8_RS00515
   MetaNetX MNXR80558

26. isopentadecanoyl-cardiolipin synthase (CLPNSI15), EC 2.7.8.-
   2 Phosphatidylglycerol (13-methyltetradecanoyl, iso-C15) ⇌ cardiolipin (13-methyl-tetradecanoyl, iso-C15) + Glycerol  (cytosol)
   Genes: ECMT8_RS00515 or ECMT8_RS03105
   MetaNetX MNXR80559

27. isohexadecanoyl-cardiolipin synthase (CLPNSI16), EC 2.7.8.-
   2 Phosphatidylglycerol (14-methylpentadecanoyl, iso-C16) ⇌ cardiolipin (14-methyl-pentadecanoyl, iso-C16) + Glycerol  (cytosol)
   Genes: ECMT8_RS03105 or ECMT8_RS00515
   MetaNetX MNXR80561

28. isoheptadecanoyl-cardiolipin synthase (CLPNSI17), EC 2.7.8.-
   2 Phosphatidylglycerol (15-methyl-hexadecanoyl, iso-C17) ⇌ cardiolipin (15-methyl-hexadecanoyl, iso-C17) + Glycerol  (cytosol)
   Genes: ECMT8_RS00515 or ECMT8_RS03105
   MetaNetX MNXR80556

29. Glycerol dehydrogenase (GLYCDx), EC 1.1.1.6
   Glycerol + NAD+ → glycerone + H+ + NADH  (cytosol)
   Genes: (ECMT8_RS17105 or WP_000374004.1 or ECMT8_RS17740) or (ECMT8_RS17740 or ECMT8_RS17105 or WP_000374004.1)
   MetaNetX MNXR69172

30. Glycerol Kinase (GLYK), EC 2.7.1.30
   ATP + Glycerol → ADP + Glycerol 3-phosphate + H+  (cytosol)
   Genes: ECMT8_RS22030 or WP_000136788.1
   Rhea 21647; KEGG R00847; MetaNetX MNXR100348

31. glycerol-3-phosphate acyltransferase (C12:0) (G3PAT120), EC 2.3.1.15
   Dodecanoyl-ACP (n-C12:0ACP) + Glycerol 3-phosphate → 1-acyl-sn-glycerol 3-phosphate(2-) + acyl carrier protein  (cytosol)
   Genes: (ECMT8_RS06605 or WP_001272796.1) or (ECMT8_RS02435 and ECMT8_RS20380)
   MetaNetX MNXR55513

32. 1-tetradecanoyl-sn-glycerol 3-phosphate O-acyltransferase (n-C12:0) (AGPAT120), EC 2.3.1.51
   1-acyl-sn-glycerol 3-phosphate(2-) + Dodecanoyl-ACP (n-C12:0ACP) → acyl carrier protein + 1,2-didodecanoyl-sn-glycerol 3-phosphate  (cytosol)
   Genes: ECMT8_RS20155
   MetaNetX MNXR68311

33. CDP-diacylglycerol synthetase (n-C12:0) (DASYN120), EC 2.7.7.41
   CTP + H+ + 1,2-didodecanoyl-sn-glycerol 3-phosphate → CDP-1,2-didodecanoylglycerol + Diphosphate  (cytosol)
   Genes: WP_000922446.1 or ECMT8_RS03760 or ECMT8_RS04115
   MetaNetX MNXR68647

34. CDP-Diacylglycerol pyrophostatase (n-C12:0) (CDAPPA120), EC 3.6.1.26
   CDP-1,2-didodecanoylglycerol + H2O → CMP + 2 H+ + 1,2-didodecanoyl-sn-glycerol 3-phosphate  (cytosol)
   Genes: ECMT8_RS21990 or WP_000708998.1
   MetaNetX MNXR68488

35. Phosphatidylglycerol synthase (n-C12:0) (PGSA120), EC 2.7.8.5
   CDP-1,2-didodecanoylglycerol + Glycerol 3-phosphate → CMP + H+ + Phosphatidylglycerophosphate (didodecanoyl, n-C12:0)  (cytosol)
   Genes: ECMT8_RS03755 or WP_001160187.1 or ECMT8_RS10445
   MetaNetX MNXR69692

36. phosphatidylglycerol phosphate phosphatase (n-C14:0) (PGPP120), EC 3.1.3.27
   H2O + Phosphatidylglycerophosphate (didodecanoyl, n-C12:0) → Phosphatidylglycerol (didodecanoyl, n-C12:0) + phosphate  (cytosol)
   Genes: (ECMT8_RS16275 or WP_000154044.1) or (ECMT8_RS03255 or WP_001256538.1)
   MetaNetX MNXR69680

37. Phosphatidylserine syntase (n-C12:0) (PSSA120), EC 2.7.8.8
   CDP-1,2-didodecanoylglycerol + L-serine → CMP + H+ + phosphatidylserine (didodecanoyl, n-C12:0)  (cytosol)
   Genes: ECMT8_RS06840
   MetaNetX MNXR69812

38. Phosphatidylserine decarboxylase (n-C12:0) (PSD120), EC 4.1.1.65
   H+ + phosphatidylserine (didodecanoyl, n-C12:0) → CO2 + phosphatidylethanolamine (didodecanoyl, n-C12:0)  (cytosol)
   Genes: ECMT8_RS06025 or WP_000934940.1
   MetaNetX MNXR84034

39. Lysophospholipase L1 (2-acylglycerophosphotidate, n-C12:0) (LPLIPAL1A120), EC 3.1.1.5
   1-acyl-sn-glycerol 3-phosphate(2-) + H2O → laurate + Glycerol 3-phosphate + H+  (cytosol)
   Genes: WP_000487654.1 or ECMT8_RS22420
   MetaNetX MNXR3269

40. glycerol-3-phosphate acyltransferase (C14:0) (G3PAT140), EC 2.3.1.15
   Glycerol 3-phosphate + Myristoyl-ACP (n-C14:0ACP) → 1-tetradecanoyl-sn-glycerol 3-phosphate + acyl carrier protein  (cytosol)
   Genes: (ECMT8_RS06605 or WP_001272796.1) or (ECMT8_RS02435 and ECMT8_RS20380)
   MetaNetX MNXR69065

41. 1-tetradecanoyl-sn-glycerol 3-phosphate O-acyltransferase (n-C14:0) (AGPAT140), EC 2.3.1.51
   1-tetradecanoyl-sn-glycerol 3-phosphate + Myristoyl-ACP (n-C14:0ACP) → acyl carrier protein + 1,2-ditetradecanoyl-sn-glycerol 3-phosphate  (cytosol)
   Genes: ECMT8_RS20155
   MetaNetX MNXR81582

42. Lysophospholipase L1 (2-acylglycerophosphotidate, n-C14:0) (LPLIPAL1A140), EC 3.1.1.5
   1-tetradecanoyl-sn-glycerol 3-phosphate + H2O → Glycerol 3-phosphate + H+ + tetradecanoate (n-C14:0)  (cytosol)
   Genes: ECMT8_RS22420 or WP_000487654.1
   MetaNetX MNXR3270

43. glycerol-3-phosphate acyltransferase (C14:1) (G3PAT141), EC 2.3.1.15
   Glycerol 3-phosphate + cis-tetradec-7-enoyl-[acyl-carrier protein] (n-C14:1) → 1-tetradec-7-enoyl-sn-glycerol 3-phosphate + acyl carrier protein  (cytosol)
   Genes: (ECMT8_RS06605 or WP_001272796.1) or (ECMT8_RS20380 and ECMT8_RS02435)
   MetaNetX MNXR69066

44. 1-tetradec-7-enoyl-sn-glycerol 3-phosphate O-acyltransferase (n-C14:1) (AGPAT141), EC 2.3.1.51
   1-tetradec-7-enoyl-sn-glycerol 3-phosphate + cis-tetradec-7-enoyl-[acyl-carrier protein] (n-C14:1) → acyl carrier protein + 1,2-ditetradec-7-enoyl-sn-glycerol 3-phosphate  (cytosol)
   Genes: ECMT8_RS20155
   MetaNetX MNXR68313

45. CDP-diacylglycerol synthetase (n-C14:1) (DASYN141), EC 2.7.7.41
   CTP + H+ + 1,2-ditetradec-7-enoyl-sn-glycerol 3-phosphate → CDP-1,2-ditetradec-7-enoylglycerol + Diphosphate  (cytosol)
   Genes: ECMT8_RS04115 or ECMT8_RS03760 or WP_000922446.1
   MetaNetX MNXR68649

46. CDP-Diacylglycerol pyrophostatase (n-C14:1) (CDAPPA141), EC 3.6.1.26
   CDP-1,2-ditetradec-7-enoylglycerol + H2O → CMP + 2 H+ + 1,2-ditetradec-7-enoyl-sn-glycerol 3-phosphate  (cytosol)
   Genes: WP_000708998.1 or ECMT8_RS21990
   MetaNetX MNXR68490

47. Phosphatidylglycerol synthase (n-C14:1) (PGSA141), EC 2.7.8.5
   CDP-1,2-ditetradec-7-enoylglycerol + Glycerol 3-phosphate → CMP + H+ + Phosphatidylglycerophosphate (ditetradec-7-enoyl, n-C14:1)  (cytosol)
   Genes: ECMT8_RS10445 or WP_001160187.1 or ECMT8_RS03755
   MetaNetX MNXR69694

48. phosphatidylglycerol phosphate phosphatase (n-C14:1) (PGPP141), EC 3.1.3.27
   H2O + Phosphatidylglycerophosphate (ditetradec-7-enoyl, n-C14:1) → Phosphatidylglycerol (ditetradec-7-enoyl, n-C14:1) + phosphate  (cytosol)
   Genes: (ECMT8_RS16275 or WP_000154044.1) or (ECMT8_RS03255 or WP_001256538.1)
   MetaNetX MNXR94244

49. Phosphatidylserine syntase (n-C14:1) (PSSA141), EC 2.7.8.8
   CDP-1,2-ditetradec-7-enoylglycerol + L-serine → CMP + H+ + phosphatidylserine (ditetradec-7-enoyl, n-C14:1)  (cytosol)
   Genes: ECMT8_RS06840
   MetaNetX MNXR69814

50. Phosphatidylserine decarboxylase (n-C14:1) (PSD141), EC 4.1.1.65
   H+ + phosphatidylserine (ditetradec-7-enoyl, n-C14:1) → CO2 + phosphatidylethanolamine (ditetradec-7-enoyl, n-C14:1)  (cytosol)
   Genes: ECMT8_RS06025 or WP_000934940.1
   MetaNetX MNXR94266

51. Lysophospholipase L1 (2-acylglycerophosphotidate, n-C14:1) (LPLIPAL1A141), EC 3.1.1.5
   1-tetradec-7-enoyl-sn-glycerol 3-phosphate + H2O → Glycerol 3-phosphate + H+ + tetradecenoate (n-C14:1)  (cytosol)
   Genes: ECMT8_RS22420 or WP_000487654.1
   MetaNetX MNXR69333

52. glycerol-3-phosphate acyltransferase (C16:0) (G3PAT160), EC 2.3.1.15
   Glycerol 3-phosphate + Palmitoyl-ACP (n-C16:0ACP) → 1-hexadecanoyl-sn-glycerol 3-phosphate + acyl carrier protein  (cytosol)
   Genes: (ECMT8_RS06605 or WP_001272796.1) or (ECMT8_RS20380 and ECMT8_RS02435)
   MetaNetX MNXR69067

53. palmitoyl-1-acylglycerol-3-phosphate O-acyltransferase (ACOAAGPAT160), EC 2.3.1.51
   1-hexadecanoyl-sn-glycerol 3-phosphate + Palmitoyl-CoA (n-C16:0CoA) → CoA + 1,2-dihexadecanoyl-sn-glycerol 3-phosphate  (cytosol)
   Genes: ECMT8_RS20155
   MetaNetX MNXR94332

54. CDP-diacylglycerol synthetase (n-C16:0) (DASYN160), EC 2.7.7.41
   CTP + H+ + 1,2-dihexadecanoyl-sn-glycerol 3-phosphate → CDP-1,2-dihexadecanoylglycerol + Diphosphate  (cytosol)
   Genes: ECMT8_RS04115 or ECMT8_RS03760 or WP_000922446.1
   MetaNetX MNXR82153

55. CDP-Diacylglycerol pyrophostatase (n-C16:0) (CDAPPA160), EC 3.6.1.26
   CDP-1,2-dihexadecanoylglycerol + H2O → CMP + 2 H+ + 1,2-dihexadecanoyl-sn-glycerol 3-phosphate  (cytosol)
   Genes: ECMT8_RS21990 or WP_000708998.1
   MetaNetX MNXR81885

56. Phosphatidylglycerol synthase (n-C16:0) (PGSA160), EC 2.7.8.5
   CDP-1,2-dihexadecanoylglycerol + Glycerol 3-phosphate → CMP + H+ + Phosphatidylglycerophosphate (dihexadecanoyl, n-C16:0)  (cytosol)
   Genes: ECMT8_RS03755 or ECMT8_RS10445 or WP_001160187.1
   MetaNetX MNXR69695

57. phosphatidylglycerol phosphate phosphatase (n-C16:0) (PGPP160), EC 3.1.3.27
   H2O + Phosphatidylglycerophosphate (dihexadecanoyl, n-C16:0) → Phosphatidylglycerol (dihexadecanoyl, n-C16:0) + phosphate  (cytosol)
   Genes: (WP_000154044.1 or ECMT8_RS16275) or (WP_001256538.1 or ECMT8_RS03255)
   MetaNetX MNXR69683

58. Phosphatidylserine syntase (n-C16:0) (PSSA160), EC 2.7.8.8
   CDP-1,2-dihexadecanoylglycerol + L-serine → CMP + H+ + phosphatidylserine (dihexadecanoyl, n-C16:0)  (cytosol)
   Genes: ECMT8_RS06840
   MetaNetX MNXR69815

59. Phosphatidylserine decarboxylase (n-C16:0) (PSD160), EC 4.1.1.65
   H+ + phosphatidylserine (dihexadecanoyl, n-C16:0) → CO2 + phosphatidylethanolamine (dihexadecanoyl, n-C16:0)  (cytosol)
   Genes: WP_000934940.1 or ECMT8_RS06025
   MetaNetX MNXR69804

60. 1-hexadecanoyl-sn-glycerol 3-phosphate O-acyltransferase (n-C16:0) (AGPAT160), EC 2.3.1.51
   1-hexadecanoyl-sn-glycerol 3-phosphate + Palmitoyl-ACP (n-C16:0ACP) → acyl carrier protein + 1,2-dihexadecanoyl-sn-glycerol 3-phosphate  (cytosol)
   Genes: ECMT8_RS20155
   MetaNetX MNXR81583

61. Lysophospholipase L1 (2-acylglycerophosphotidate, n-C16:0) (LPLIPAL1A160), EC 3.1.1.5
   1-hexadecanoyl-sn-glycerol 3-phosphate + H2O → Glycerol 3-phosphate + H+ + Hexadecanoate (n-C16:0)  (cytosol)
   Genes: WP_000487654.1 or ECMT8_RS22420
   MetaNetX MNXR69334

62. glycerol-3-phosphate acyltransferase (C16:1) (G3PAT161), EC 2.3.1.15
   Glycerol 3-phosphate + cis-hexadec-9-enoyl-[acyl-carrier protein] (n-C16:1) → 1-hexadec-9-enoyl-sn-glycerol 3-phosphate + acyl carrier protein  (cytosol)
   Genes: (WP_001272796.1 or ECMT8_RS06605) or (ECMT8_RS02435 and ECMT8_RS20380)
   MetaNetX MNXR82925

63. 1-hexadec-7-enoyl-sn-glycerol 3-phosphate O-acyltransferase (n-C16:1) (AGPAT161), EC 2.3.1.51
   1-hexadec-9-enoyl-sn-glycerol 3-phosphate + cis-hexadec-9-enoyl-[acyl-carrier protein] (n-C16:1) → acyl carrier protein + 1,2-dihexadec-9-enoyl-sn-glycerol 3-phosphate  (cytosol)
   Genes: ECMT8_RS20155
   MetaNetX MNXR81585

64. CDP-diacylglycerol synthetase (n-C16:1) (DASYN161), EC 2.7.7.41
   CTP + H+ + 1,2-dihexadec-9-enoyl-sn-glycerol 3-phosphate → CDP-1,2-dihexadec-9-enoylglycerol + Diphosphate  (cytosol)
   Genes: ECMT8_RS04115 or ECMT8_RS03760 or WP_000922446.1
   MetaNetX MNXR68652

65. CDP-Diacylglycerol pyrophostatase (n-C16:1) (CDAPPA161), EC 3.6.1.26
   CDP-1,2-dihexadec-9-enoylglycerol + H2O → CMP + 2 H+ + 1,2-dihexadec-9-enoyl-sn-glycerol 3-phosphate  (cytosol)
   Genes: ECMT8_RS21990 or WP_000708998.1
   MetaNetX MNXR68493

66. Phosphatidylglycerol synthase (n-C16:1) (PGSA161), EC 2.7.8.5
   CDP-1,2-dihexadec-9-enoylglycerol + Glycerol 3-phosphate → CMP + H+ + Phosphatidylglycerophosphate (dihexadec-9-enoyl, n-C16:1)  (cytosol)
   Genes: WP_001160187.1 or ECMT8_RS10445 or ECMT8_RS03755
   MetaNetX MNXR69697

67. phosphatidylglycerol phosphate phosphatase (n-C16:1) (PGPP161), EC 3.1.3.27
   H2O + Phosphatidylglycerophosphate (dihexadec-9-enoyl, n-C16:1) → Phosphatidylglycerol (dihexadec-9-enoyl, n-C16:1) + phosphate  (cytosol)
   Genes: (ECMT8_RS16275 or WP_000154044.1) or (WP_001256538.1 or ECMT8_RS03255)
   MetaNetX MNXR69685

68. Phosphatidylserine syntase (n-C16:1) (PSSA161), EC 2.7.8.8
   CDP-1,2-dihexadec-9-enoylglycerol + L-serine → CMP + H+ + phosphatidylserine (dihexadec-9-enoyl, n-C16:1)  (cytosol)
   Genes: ECMT8_RS06840
   MetaNetX MNXR69816

69. Phosphatidylserine decarboxylase (n-C16:1) (PSD161), EC 4.1.1.65
   H+ + phosphatidylserine (dihexadec-9-enoyl, n-C16:1) → CO2 + phosphatidylethanolamine (dihexadec-9enoyl, n-C16:1)  (cytosol)
   Genes: ECMT8_RS06025 or WP_000934940.1
   MetaNetX MNXR84036

70. Lysophospholipase L1 (2-acylglycerophosphotidate, n-C16:1) (LPLIPAL1A161), EC 3.1.1.5
   1-hexadec-9-enoyl-sn-glycerol 3-phosphate + H2O → Glycerol 3-phosphate + H+ + Hexadecenoate (n-C16:1)  (cytosol)
   Genes: ECMT8_RS22420 or WP_000487654.1
   MetaNetX MNXR80380

71. glycerol-3-phosphate acyltransferase (C18:0) (G3PAT180), EC 2.3.1.15
   Glycerol 3-phosphate + Octadecanoyl-ACP (n-C18:0ACP) → 1-octadecanoyl-sn-glycerol 3-phosphate + acyl carrier protein  (cytosol)
   Genes: (ECMT8_RS06605 or WP_001272796.1) or (ECMT8_RS02435 and ECMT8_RS20380)
   MetaNetX MNXR82926

72. stearoyl-1-acylglycerol-3-phosphate O-acyltransferase (ACOAAGPAT180), EC 2.3.1.51
   1-octadecanoyl-sn-glycerol 3-phosphate + Stearoyl-CoA (n-C18:0CoA) → CoA + 1,2-dioctadecanoyl-sn-glycerol 3-phosphate  (cytosol)
   Genes: ECMT8_RS20155
   MetaNetX MNXR94334

73. CDP-diacylglycerol synthetase (n-C18:0) (DASYN180), EC 2.7.7.41
   CTP + H+ + 1,2-dioctadecanoyl-sn-glycerol 3-phosphate → CDP-1,2-dioctadecanoylglycerol + Diphosphate  (cytosol)
   Genes: ECMT8_RS04115 or ECMT8_RS03760 or WP_000922446.1
   MetaNetX MNXR82154

74. CDP-Diacylglycerol pyrophostatase (n-C18:0) (CDAPPA180), EC 3.6.1.26
   CDP-1,2-dioctadecanoylglycerol + H2O → CMP + 2 H+ + 1,2-dioctadecanoyl-sn-glycerol 3-phosphate  (cytosol)
   Genes: WP_000708998.1 or ECMT8_RS21990
   MetaNetX MNXR81886

75. Phosphatidylglycerol synthase (n-C18:0) (PGSA180), EC 2.7.8.5
   CDP-1,2-dioctadecanoylglycerol + Glycerol 3-phosphate → CMP + H+ + Phosphatidylglycerophosphate (dioctadecanoyl, n-C18:0)  (cytosol)
   Genes: ECMT8_RS03755 or ECMT8_RS10445 or WP_001160187.1
   MetaNetX MNXR69698

76. phosphatidylglycerol phosphate phosphatase (n-C18:0) (PGPP180), EC 3.1.3.27
   H2O + Phosphatidylglycerophosphate (dioctadecanoyl, n-C18:0) → Phosphatidylglycerol (dioctadecanoyl, n-C18:0) + phosphate  (cytosol)
   Genes: (WP_000154044.1 or ECMT8_RS16275) or (ECMT8_RS03255 or WP_001256538.1)
   MetaNetX MNXR69686

77. Phosphatidylserine syntase (n-C18:0) (PSSA180), EC 2.7.8.8
   CDP-1,2-dioctadecanoylglycerol + L-serine → CMP + H+ + phosphatidylserine (dioctadecanoyl, n-C18:0)  (cytosol)
   Genes: ECMT8_RS06840
   MetaNetX MNXR69817

78. Phosphatidylserine decarboxylase (n-C18:0) (PSD180), EC 4.1.1.65
   H+ + phosphatidylserine (dioctadecanoyl, n-C18:0) → CO2 + phosphatidylethanolamine (dioctadecanoyl, n-C18:0)  (cytosol)
   Genes: WP_000934940.1 or ECMT8_RS06025
   MetaNetX MNXR69806

79. 1-octadecanoyl-sn-glycerol 3-phosphate O-acyltransferase (n-C18:0) (AGPAT180), EC 2.3.1.51
   1-octadecanoyl-sn-glycerol 3-phosphate + Octadecanoyl-ACP (n-C18:0ACP) → acyl carrier protein + 1,2-dioctadecanoyl-sn-glycerol 3-phosphate  (cytosol)
   Genes: ECMT8_RS20155
   MetaNetX MNXR81586

80. Lysophospholipase L1 (2-acylglycerophosphotidate, n-C18:0) (LPLIPAL1A180), EC 3.1.1.5
   1-octadecanoyl-sn-glycerol 3-phosphate + H2O → Glycerol 3-phosphate + H+ + octadecanoate (n-C18:0)  (cytosol)
   Genes: ECMT8_RS22420 or WP_000487654.1
   MetaNetX MNXR69336

81. glycerol-3-phosphate acyltransferase (C18:1) (G3PAT181), EC 2.3.1.15
   Glycerol 3-phosphate + cis-octadec-11-enoyl-[acyl-carrier protein] (n-C18:1) → 1-octadec-11-enoyl-sn-glycerol 3-phosphate + acyl carrier protein  (cytosol)
   Genes: (ECMT8_RS06605 or WP_001272796.1) or (ECMT8_RS20380 and ECMT8_RS02435)
   MetaNetX MNXR82928

82. 1-octadec-7-enoyl-sn-glycerol 3-phosphate O-acyltransferase (n-C18:1) (AGPAT181), EC 2.3.1.51
   1-octadec-11-enoyl-sn-glycerol 3-phosphate + cis-octadec-11-enoyl-[acyl-carrier protein] (n-C18:1) → acyl carrier protein + 1,2-dioctadec-11-enoyl-sn-glycerol 3-phosphate  (cytosol)
   Genes: ECMT8_RS20155
   MetaNetX MNXR81588

83. CDP-diacylglycerol synthetase (n-C18:1) (DASYN181), EC 2.7.7.41
   CTP + H+ + 1,2-dioctadec-11-enoyl-sn-glycerol 3-phosphate → CDP-1,2-dioctadec-11-enoylglycerol + Diphosphate  (cytosol)
   Genes: WP_000922446.1 or ECMT8_RS03760 or ECMT8_RS04115
   MetaNetX MNXR68654

84. CDP-Diacylglycerol pyrophostatase (n-C18:1) (CDAPPA181), EC 3.6.1.26
   CDP-1,2-dioctadec-11-enoylglycerol + H2O → CMP + 2 H+ + 1,2-dioctadec-11-enoyl-sn-glycerol 3-phosphate  (cytosol)
   Genes: WP_000708998.1 or ECMT8_RS21990
   MetaNetX MNXR68495

85. Phosphatidylglycerol synthase (n-C18:1) (PGSA181), EC 2.7.8.5
   CDP-1,2-dioctadec-11-enoylglycerol + Glycerol 3-phosphate → CMP + H+ + Phosphatidylglycerophosphate (dioctadec-11-enoyl, n-C18:1)  (cytosol)
   Genes: ECMT8_RS10445 or WP_001160187.1 or ECMT8_RS03755
   MetaNetX MNXR69699

86. phosphatidylglycerol phosphate phosphatase (n-C18:1) (PGPP181), EC 3.1.3.27
   H2O + Phosphatidylglycerophosphate (dioctadec-11-enoyl, n-C18:1) → Phosphatidylglycerol (dioctadec-11-enoyl, n-C18:1) + phosphate  (cytosol)
   Genes: (ECMT8_RS16275 or WP_000154044.1) or (WP_001256538.1 or ECMT8_RS03255)
   MetaNetX MNXR69687

87. Phosphatidylserine syntase (n-C18:1) (PSSA181), EC 2.7.8.8
   CDP-1,2-dioctadec-11-enoylglycerol + L-serine → CMP + H+ + phosphatidylserine (dioctadec-11-enoyl, n-C18:1)  (cytosol)
   Genes: ECMT8_RS06840
   MetaNetX MNXR69818

88. Phosphatidylserine decarboxylase (n-C18:1) (PSD181), EC 4.1.1.65
   H+ + phosphatidylserine (dioctadec-11-enoyl, n-C18:1) → CO2 + phosphatidylethanolamine (dioctadec-11-enoyl, n-C18:1)  (cytosol)
   Genes: ECMT8_RS06025 or WP_000934940.1
   MetaNetX MNXR69807

89. Lysophospholipase L1 (2-acylglycerophosphotidate, n-C18:1) (LPLIPAL1A181), EC 3.1.1.5
   1-octadec-11-enoyl-sn-glycerol 3-phosphate + H2O → Glycerol 3-phosphate + H+ + octadecenoate (n-C18:1)  (cytosol)
   Genes: WP_000487654.1 or ECMT8_RS22420
   MetaNetX MNXR69337

90. anteisopentadecanoyl-glycerol-3-phosphate O-acyltransferase (G3PATAI15), EC 2.3.1.15
   fa4coa,Anteiso-C15:0 CoA Anteisopentadecanoyl-CoA + Glycerol 3-phosphate + H+ → 1-anteisopentadecanoyl-sn-glycerol 3-phosphate (12-methyl-tetradecanoyl, anteiso-C15) + CoA  (cytosol)
   Genes: (ECMT8_RS06605 or WP_001272796.1) or (ECMT8_RS20380 and ECMT8_RS02435)
   MetaNetX MNXR28666

91. anteisopentadecanoyl-1-acylglycerol-3-phosphate O-acyltransferase (ACOAAGPATAI15), EC 2.3.1.51
   1-anteisopentadecanoyl-sn-glycerol 3-phosphate (12-methyl-tetradecanoyl, anteiso-C15) + fa4coa,Anteiso-C15:0 CoA Anteisopentadecanoyl-CoA → CoA + H+ + 1,2-dianteisopentadecanoyl-sn-glycerol 3-phosphate (12-methyl-tetradecanoyl, anteiso-C15)  (cytosol)
   Genes: ECMT8_RS20155
   MetaNetX MNXR28675

92. anteisopentadecanoyl-phosphatidate cytidylyltransferase (DASYNAI15), EC 2.7.7.41
   CTP + H+ + 1,2-dianteisopentadecanoyl-sn-glycerol 3-phosphate (12-methyl-tetradecanoyl, anteiso-C15) → CDP-1,2-dianteisopentadecanoylglycerol (12-methyl-tetradecanoyl, anteiso-C15) + Diphosphate  (cytosol)
   Genes: ECMT8_RS04115 or WP_000922446.1 or ECMT8_RS03760
   MetaNetX MNXR80505

93. anteisopentadecanoyl-CDPdiacylglycerolsn-glycerol-3-phosphate 3-phosphatidyltransferase (PGSAAI15), EC 2.7.8.5
   CDP-1,2-dianteisopentadecanoylglycerol (12-methyl-tetradecanoyl, anteiso-C15) + Glycerol 3-phosphate → CMP + H+ + Phosphatidylglycerophosphate (12-methyl-tetradecanoyl, anteiso-C15)  (cytosol)
   Genes: ECMT8_RS03755 or ECMT8_RS10445 or WP_001160187.1
   MetaNetX MNXR28720

94. anteisopentadecanoyl-Phosphatidylglycerophosphate phosphohydrolase (PGPPAI15), EC 3.1.3.27
   H2O + Phosphatidylglycerophosphate (12-methyl-tetradecanoyl, anteiso-C15) → Phosphatidylglycerol (12-methyl-tetradecanoyl, anteiso-C15) + phosphate  (cytosol)
   Genes: (WP_000154044.1 or ECMT8_RS16275) or (WP_001256538.1 or ECMT8_RS03255)
   MetaNetX MNXR28726

95. anteisopentadecanoyl-CDPdiacylglycerol-serine O-phosphatidyltransferase (PSSAAI15), EC 2.7.8.8
   CDP-1,2-dianteisopentadecanoylglycerol (12-methyl-tetradecanoyl, anteiso-C15) + L-serine → CMP + H+ + Phosphatidylserine (12-methyl-tetradecanoyl, anteiso-C15)  (cytosol)
   Genes: ECMT8_RS06840
   MetaNetX MNXR28687

96. anteisopentadecanoyl-phosphatidylserine decarboxylase (PSDAI15), EC 4.1.1.65
   H+ + Phosphatidylserine (12-methyl-tetradecanoyl, anteiso-C15) → CO2 + Phosphatidylethanolamine (12-methyl-tetradecanoyl, anteiso-C15)  (cytosol)
   Genes: WP_000934940.1 or ECMT8_RS06025
   MetaNetX MNXR28693

97. anteisoheptadecanoyl-glycerol-3-phosphate O-acyltransferase (G3PATAI17), EC 2.3.1.15
   fa12coa,Anteiso-C17:0 CoA Anteisoheptadecanoyl-CoA + Glycerol 3-phosphate → 1-anteisoheptadecanoyl-sn-glycerol 3-phosphate (14-methyl-hexadecanoyl, anteiso-C17) + CoA  (cytosol)
   Genes: (ECMT8_RS06605 or WP_001272796.1) or (ECMT8_RS02435 and ECMT8_RS20380)
   MetaNetX MNXR28663

98. anteisoheptadecanoyl-1-acylglycerol-3-phosphate O-acyltransferase (ACOAAGPATAI17), EC 2.3.1.51
   1-anteisoheptadecanoyl-sn-glycerol 3-phosphate (14-methyl-hexadecanoyl, anteiso-C17) + fa12coa,Anteiso-C17:0 CoA Anteisoheptadecanoyl-CoA → CoA + 1,2-dianteisoheptadecanoyl-sn-glycerol 3-phosphate (14-methyl-hexadecanoyl, anteiso-C17)  (cytosol)
   Genes: ECMT8_RS20155
   MetaNetX MNXR28671

99. anteisoheptadecanoyl-phosphatidate cytidylyltransferase (DASYNAI17), EC 2.7.7.41
   CTP + H+ + 1,2-dianteisoheptadecanoyl-sn-glycerol 3-phosphate (14-methyl-hexadecanoyl, anteiso-C17) → CDP-1,2-dianteisoheptadecanoylglycerol (14-methyl-hexadecanoyl, anteiso-C17) + Diphosphate  (cytosol)
   Genes: WP_000922446.1 or ECMT8_RS03760 or ECMT8_RS04115
   MetaNetX MNXR80502

100. anteisoheptadecanoyl-CDPdiacylglycerolsn-glycerol-3-phosphate 3-phosphatidyltransferase (PGSAAI17), EC 2.7.8.5
   CDP-1,2-dianteisoheptadecanoylglycerol (14-methyl-hexadecanoyl, anteiso-C17) + Glycerol 3-phosphate → CMP + H+ + Phosphatidylglycerophosphate (14-methyl-hexadecanoyl, anteiso-C17)  (cytosol)
   Genes: ECMT8_RS10445 or WP_001160187.1 or ECMT8_RS03755
   MetaNetX MNXR28717

101. anteisoheptadecanoyl-Phosphatidylglycerophosphate phosphohydrolase (PGPPAI17), EC 3.1.3.27
   H2O + Phosphatidylglycerophosphate (14-methyl-hexadecanoyl, anteiso-C17) → Phosphatidylglycerol (14-methyl-hexadecanoyl, anteiso-C17) + phosphate  (cytosol)
   Genes: (WP_000154044.1 or ECMT8_RS16275) or (WP_001256538.1 or ECMT8_RS03255)
   MetaNetX MNXR28723

102. anteisoheptadecanoyl-CDPdiacylglycerol-serine O-phosphatidyltransferase (PSSAAI17), EC 2.7.8.8
   CDP-1,2-dianteisoheptadecanoylglycerol (14-methyl-hexadecanoyl, anteiso-C17) + L-serine → CMP + H+ + Phosphatidylserine (14-methyl-hexadecanoyl, anteiso-C17)  (cytosol)
   Genes: ECMT8_RS06840
   MetaNetX MNXR28684

103. anteisoheptadecanoyl-phosphatidylserine decarboxylase (PSDAI17), EC 4.1.1.65
   H+ + Phosphatidylserine (14-methyl-hexadecanoyl, anteiso-C17) → CO2 + Phosphatidylethanolamine (14-methyl-hexadecanoyl, anteiso-C17)  (cytosol)
   Genes: WP_000934940.1 or ECMT8_RS06025
   MetaNetX MNXR28690